A KEGG organism pathway
Organism: Staphylococcus aureus subsp. aureus N315 (MRSA/VSSA) (Prokaryotes > Bacteria > Bacilli > Staphylococcus)
Projected from a reference pathway through KEGG orthologs, so not all of it need apply to this organism.

[Reactions]
  Oxaloacetate + Propanoyl-CoA <=> 2-Methylcitrate. 2-Methylcitrate + CoA <=> Propanoyl-CoA + Oxaloacetate + H2O (R00931, EC 2.3.3.5). Catalysed by 2-methylcitrate synthase: citZ (SA1518).
  (Z)-But-2-ene-1,2,3-tricarboxylate <=> (2S,3R)-3-Hydroxybutane-1,2,3-tricarboxylate. (2S,3R)-3-Hydroxybutane-1,2,3-tricarboxylate <=> (Z)-But-2-ene-1,2,3-tricarboxylate + H2O (R04425, EC 4.2.1.99). Catalysed by aconitate hydratase A / 2-methylisocitrate dehydratase: citB (SA1184).
  Propanoyl-CoA <=> Propionyladenylate. Propionyladenylate + CoA <=> AMP + Propanoyl-CoA (R00926, EC 6.2.1.1). Catalysed by acetyl-CoA synthetase: acsA (SA1554), SA2402.
  Propionyladenylate <=> Propanoate. ATP + Propanoate <=> Diphosphate + Propionyladenylate (R01354, EC 6.2.1.1). Catalysed by acetyl-CoA synthetase: acsA, SA2402.
  Propanoyl phosphate <=> Propanoyl-CoA. Propanoyl-CoA + Orthophosphate <=> Propanoyl phosphate + CoA (R00921, EC 2.3.1.8). Catalysed by phosphate acetyltransferase: pta (SA0545).
  2-Oxobutanoate <=> Propanoyl-CoA. 2-Oxobutanoate + CoA <=> Propanoyl-CoA + Formate (R06987, EC 2.3.1.54). Catalysed by formate C-acetyltransferase: pflB (SA0218).
  Thiamin diphosphate + 2-Oxobutanoate => 2-(alpha-Hydroxypropyl)thiamine diphosphate. 2-Oxobutanoate + Thiamin diphosphate <=> 2-(alpha-Hydroxypropyl)thiamine diphosphate + CO2 (R10996, EC 1.2.4.4). Catalysed by 2-oxoisovalerate dehydrogenase E1 component subunit alpha: bfmBAA (SA1348); 2-oxoisovalerate dehydrogenase E1 component subunit beta: bfmBAB (SA1347).
  2-(alpha-Hydroxypropyl)thiamine diphosphate + Enzyme N6-(lipoyl)lysine <=> Enzyme N6-(S-propyldihydrolipoyl)lysine + Thiamin diphosphate (R10997, EC 1.2.4.4). Catalysed by 2-oxoisovalerate dehydrogenase E1 component subunit alpha: bfmBAA; 2-oxoisovalerate dehydrogenase E1 component subunit beta: bfmBAB.
  Enzyme N6-(S-propyldihydrolipoyl)lysine => Enzyme N6-(dihydrolipoyl)lysine + Propanoyl-CoA. Propanoyl-CoA + Enzyme N6-(dihydrolipoyl)lysine <=> CoA + Enzyme N6-(S-propyldihydrolipoyl)lysine (R10998, EC 2.3.1.168). Catalysed by 2-oxoisovalerate dehydrogenase E2 component (dihydrolipoyl transacylase): bmfBB (SA1346).
  Enzyme N6-(dihydrolipoyl)lysine => Enzyme N6-(lipoyl)lysine. Enzyme N6-(dihydrolipoyl)lysine + NAD+ <=> Enzyme N6-(lipoyl)lysine + NADH + H+ (R07618, EC 1.8.1.4). Catalysed by dihydrolipoyl dehydrogenase: pdhD (SA0946), SA1349.
  Propanoate <=> Propanoyl-CoA. Acetyl-CoA + Propanoate <=> Acetate + Propanoyl-CoA (R00928, EC 2.8.3.1). Catalysed by propionate CoA-transferase: SA0227.
  Propanoate <=> Propanoyl phosphate. ATP + Propanoate <=> ADP + Propanoyl phosphate (R01353, EC 2.7.2.1). Catalysed by acetate kinase: ackA (SA1533).
  Propenoyl-CoA => Propanoyl-CoA. Propanoyl-CoA + NADP+ <=> Propenoyl-CoA + NADPH + H+ (R00919, EC 1.3.1.-). Catalysed by acrylyl-CoA reductase (NADPH): SA2160, SAP008.
  beta-Alanine <=> 3-Oxopropanoate. beta-Alanine + 2-Oxoglutarate <=> 3-Oxopropanoate + L-Glutamate (R00908, EC 2.6.1.19). Catalysed by 4-aminobutyrate aminotransferase: ORFID:SA2397 (SA2397).
  Acetyl-CoA => Malonyl-CoA. ATP + Acetyl-CoA + HCO3- <=> ADP + Orthophosphate + Malonyl-CoA (R00742, EC 6.4.1.2). Catalysed by acetyl-CoA carboxylase, biotin carboxylase subunit: accC (SA1357), ORFID:SA1434 (SA1434); acetyl-CoA carboxylase carboxyl transferase subunit alpha: accA (SA1522); acetyl-CoA carboxylase carboxyl transferase subunit beta: SA1523; acetyl-CoA carboxylase biotin carboxyl carrier protein: accB (SA1358), ORFID:SA1435 (SA1435).
  Succinate <=> Succinyl-CoA. ATP + Succinate + CoA <=> ADP + Orthophosphate + Succinyl-CoA (R00405, EC 6.2.1.5). Catalysed by succinyl-CoA synthetase alpha subunit: sucD (SA1089); succinyl-CoA synthetase beta subunit: sucC (SA1088).
  2-Hydroxybutanoic acid <=> 2-Oxobutanoate. 2-Hydroxybutanoic acid + NAD+ <=> 2-Oxobutanoate + NADH + H+ (R01000, EC 1.1.1.27). Catalysed by L-lactate dehydrogenase: lctE (SA0232), SA2395.
  (S)-Lactate <=> Lactoyl-CoA. Lactoyl-CoA + Propanoate <=> (S)-Lactate + Propanoyl-CoA (R01449, EC 2.8.3.1). Catalysed by propionate CoA-transferase: SA0227.

This pathway is Propanoate metabolism - Staphylococcus aureus subsp. aureus N315 (MRSA/VSSA).
KEGG pathway sau00640
Class: Metabolism > Carbohydrate metabolism
